One subsystem of candida_albicans (mohammadmirhakkak/Candida-albicans-microbiome-interaction), a genome-scale metabolic model of Candida albicans: 12 reactions.
The model file names no subsystems; reactions are grouped by the subsystem or pathway that their identifiers have in BiGG, VMH, KEGG or MetaCyc, so a group may be only a fragment of its pathway.

reaction | equation | compartment | EC | gene rule | PMID
R08821 | H2O + betanidin -> leucodopachrome + betalamate | cytosol | - | - | -
R08827 | L-dopa + betalamate <-> H2O + dopaxanthin | cytosol | - | - | -
portulacaxanthin-II,dopaxanthin:oxygen oxidoreductase | oxygen + 2 portulacaxanthin II <-> dopaxanthin + Dopaxanthin quinone | cytosol | - | - | -
R08825 | L-tyrosine + betalamate <-> H2O + portulacaxanthin II | cytosol | - | - | -
R08837 | 4,5-seco-Dopa <-> H2O + betalamate | cytosol | - | - | -
R08834 | H2O + 2-Descarboxy-betanidin -> betalamate + 2-Descarboxy-cyclo-dopa | cytosol | - | - | -
R08818 | H2O + amaranthin -> betalamate + cyclo-Dopa-glucuronylglucoside | cytosol | - | - | -
R08835 | H2O + miraxanthin V -> dopamine + betalamate | cytosol | - | - | -
R08829 | betanidin -> Dopaxanthin quinone | cytosol | - | - | -
R08831 | H2O + 3-Methoxytyramine-betaxanthin -> 3-methoxytyramine + betalamate | cytosol | - | - | -
R08820 | H2O + betanin -> betalamate + cyclo-Dopa 5-O-glucoside | cytosol | - | - | -
R08833 | Dopamine quinone -> 2-Descarboxy-cyclo-dopa | cytosol | - | - | -

Subsystem: Betalain biosynthesis